A KEGG organism pathway
Organism: Vibrio cholerae O1 MJ-1236 (Prokaryotes > Bacteria > other Gammaproteobacteria > Vibrio) (part 5 of 8)
Derived from the reference map by orthology, which does not show that the pathway is active here.

[Reaction sequence 69]
Step 9: 2-Phospho-D-glycerate <=> Phosphoenolpyruvate. Reaction R00658 (VCD_001907), as in step 2 of reaction sequence 17.
Step 10: Phosphoenolpyruvate <=> Pyruvate. ATP + Pyruvate <=> ADP + Phosphoenolpyruvate (R00200, EC 2.7.1.40). Catalysed by pyruvate kinase: VCD_000611, VCD_001121, VCD_002359.

[Reaction sequence 70 (genes listed for only part of it)]
Step 1: D-Glyceraldehyde 3-phosphate + Pyruvate <=> 1-Deoxy-D-xylulose 5-phosphate. Pyruvate + D-Glyceraldehyde 3-phosphate <=> 1-Deoxy-D-xylulose 5-phosphate + CO2 (R05636, EC 2.2.1.7). Catalysed by 1-deoxy-D-xylulose-5-phosphate synthase: VCD_003443.
Step 2: 1-Deoxy-D-xylulose 5-phosphate <=> 2-C-Methyl-D-erythritol 4-phosphate. 2-C-Methyl-D-erythritol 4-phosphate + NADP+ <=> 1-Deoxy-D-xylulose 5-phosphate + NADPH + H+ (R05688, EC 1.1.1.267). Catalysed by 1-deoxy-D-xylulose-5-phosphate reductoisomerase: VCD_002087.
Step 3: 2-C-Methyl-D-erythritol 4-phosphate <=> 4-(Cytidine 5'-diphospho)-2-C-methyl-D-erythritol. 2-C-Methyl-D-erythritol 4-phosphate + CTP <=> 4-(Cytidine 5'-diphospho)-2-C-methyl-D-erythritol + Diphosphate (R05633, EC 2.7.7.60). Catalysed by 2-C-methyl-D-erythritol 4-phosphate cytidylyltransferase: VCD_001077.
Step 4: 4-(Cytidine 5'-diphospho)-2-C-methyl-D-erythritol <=> 2-Phospho-4-(cytidine 5'-diphospho)-2-C-methyl-D-erythritol. 4-(Cytidine 5'-diphospho)-2-C-methyl-D-erythritol + ATP <=> 2-Phospho-4-(cytidine 5'-diphospho)-2-C-methyl-D-erythritol + ADP (R05634, EC 2.7.1.148). Catalysed by 4-diphosphocytidyl-2-C-methyl-D-erythritol kinase: VCD_002196.
Step 5: 2-Phospho-4-(cytidine 5'-diphospho)-2-C-methyl-D-erythritol <=> 2-C-Methyl-D-erythritol 2,4-cyclodiphosphate. 2-Phospho-4-(cytidine 5'-diphospho)-2-C-methyl-D-erythritol <=> 2-C-Methyl-D-erythritol 2,4-cyclodiphosphate + CMP (R05637, EC 4.6.1.12). Catalysed by 2-C-methyl-D-erythritol 2,4-cyclodiphosphate synthase: VCD_001076.
Step 6: 2-C-Methyl-D-erythritol 2,4-cyclodiphosphate <=> 1-Hydroxy-2-methyl-2-butenyl 4-diphosphate. 2-C-Methyl-D-erythritol 2,4-cyclodiphosphate + 2 Reduced ferredoxin <=> 1-Hydroxy-2-methyl-2-butenyl 4-diphosphate + H2O + 2 Oxidized ferredoxin (R08689, EC 1.17.7.1). Catalysed by (E)-4-hydroxy-3-methylbut-2-enyl-diphosphate synthase: VCD_003567. Alternatively: 1-Hydroxy-2-methyl-2-butenyl 4-diphosphate + H2O + Oxidized flavodoxin <=> 2-C-Methyl-D-erythritol 2,4-cyclodiphosphate + Reduced flavodoxin (R10859, EC 1.17.7.3). Catalysed by (E)-4-hydroxy-3-methylbut-2-enyl-diphosphate synthase: VCD_003567.
Step 7: 1-Hydroxy-2-methyl-2-butenyl 4-diphosphate <=> Isopentenyl diphosphate. 1-Hydroxy-2-methyl-2-butenyl 4-diphosphate + 2 Reduced ferredoxin + 2 H+ <=> Isopentenyl diphosphate + 2 Oxidized ferredoxin + H2O (R05884, EC 1.17.7.4). Catalysed by 4-hydroxy-3-methylbut-2-en-1-yl diphosphate reductase: VCD_003635.
Step 8: Isopentenyl diphosphate <=> Dimethylallyl diphosphate. Reaction R01123. No gene is listed for this step.

[Reaction sequence 71 (genes listed for only part of it)]
Step 1: Malonyl-[acyl-carrier protein] <=> Malonyl-[acp] methyl ester. S-Adenosyl-L-methionine + Malonyl-[acyl-carrier protein] <=> S-Adenosyl-L-homocysteine + Malonyl-[acp] methyl ester (R09543, EC 2.1.1.197). Catalysed by malonyl-CoA O-methyltransferase: VCD_003228.
Step 2: Malonyl-[acp] methyl ester <=> 3-Ketoglutaryl-[acp] methyl ester. Malonyl-[acp] methyl ester + Malonyl-[acyl-carrier protein] <=> 3-Ketoglutaryl-[acp] methyl ester + CO2 + Acyl-carrier protein (R10115, EC 2.3.1.179, 2.3.1.41). Catalysed by 3-oxoacyl-[acyl-carrier-protein] synthase I: VCD_002260; 3-oxoacyl-[acyl-carrier-protein] synthase II: VCD_002348.
Step 3: 3-Ketoglutaryl-[acp] methyl ester <=> 3-Hydroxyglutaryl-[acp] methyl ester. 3-Ketoglutaryl-[acp] methyl ester + NADPH + H+ <=> 3-Hydroxyglutaryl-[acp] methyl ester + NADP+ (R10116, EC 1.1.1.100). Catalysed by 3-oxoacyl-[acyl-carrier protein] reductase: VCD_002346.
Step 4: 3-Hydroxyglutaryl-[acp] methyl ester <=> Enoylglutaryl-[acp] methyl ester. 3-Hydroxyglutaryl-[acp] methyl ester <=> Enoylglutaryl-[acp] methyl ester + H2O (R10117, EC 4.2.1.59). Catalysed by 3-hydroxyacyl-[acyl-carrier-protein] dehydratase: VCD_002092.
Step 5: Enoylglutaryl-[acp] methyl ester <=> Glutaryl-[acp] methyl ester. Reaction R10118. No gene is listed for this step.
Step 6: Glutaryl-[acp] methyl ester <=> 3-Ketopimeloyl-[acp] methyl ester. Glutaryl-[acp] methyl ester + Malonyl-[acyl-carrier protein] <=> 3-Ketopimeloyl-[acp] methyl ester + CO2 + Acyl-carrier protein (R10119, EC 2.3.1.179, 2.3.1.41). Catalysed by 3-oxoacyl-[acyl-carrier-protein] synthase I: VCD_002260; 3-oxoacyl-[acyl-carrier-protein] synthase II: VCD_002348.
Step 7: 3-Ketopimeloyl-[acp] methyl ester <=> 3-Hydroxypimeloyl-[acp] methyl ester. 3-Ketopimeloyl-[acp] methyl ester + NADPH + H+ <=> 3-Hydroxypimeloyl-[acp] methyl ester + NADP+ (R10120, EC 1.1.1.100). Catalysed by 3-oxoacyl-[acyl-carrier protein] reductase: VCD_002346.
Step 8: 3-Hydroxypimeloyl-[acp] methyl ester <=> Enoylpimeloyl-[acp] methyl ester. 3-Hydroxypimeloyl-[acp] methyl ester <=> Enoylpimeloyl-[acp] methyl ester + H2O (R10121, EC 4.2.1.59). Catalysed by 3-hydroxyacyl-[acyl-carrier-protein] dehydratase: VCD_002092.
Step 9: Enoylpimeloyl-[acp] methyl ester <=> Pimeloyl-[acyl-carrier protein] methyl ester. Reaction R10122. No gene is listed for this step.
Step 10: Pimeloyl-[acyl-carrier protein] methyl ester <=> Pimeloyl-[acyl-carrier protein]. Pimeloyl-[acyl-carrier protein] methyl ester + H2O <=> Pimeloyl-[acyl-carrier protein] + Methanol (R09725, EC 3.1.1.85). Catalysed by pimeloyl-[acyl-carrier protein] methyl ester esterase: VCD_001649.

[Reaction sequence 72 (genes listed for only part of it)]
Step 1: Glycine <=> L-Serine. Reaction R00945 (VCD_000996, VCD_003394), as in step 1 of reaction sequence 42.
Step 2: L-Serine <=> Hydroxypyruvate. L-Serine + Glyoxylate <=> Hydroxypyruvate + Glycine (R00588, EC 2.6.1.45). Catalysed by alanine-glyoxylate transaminase / serine-glyoxylate transaminase / serine-pyruvate transaminase: VCD_001231.
Step 3: Hydroxypyruvate <=> D-Glycerate. D-Glycerate + NAD+ <=> Hydroxypyruvate + NADH + H+ (R01388, EC 1.1.1.29). Catalysed by glycerate dehydrogenase: VCD_001853.
Step 4: D-Glycerate <=> 2-Phospho-D-glycerate. D-Glycerate + ATP <=> 2-Phospho-D-glycerate + ADP (R08572, EC 2.7.1.165). Catalysed by glycerate 2-kinase: VCD_000428.
Step 5: 2-Phospho-D-glycerate <=> Phosphoenolpyruvate. Reaction R00658 (VCD_001907), as in step 2 of reaction sequence 17.
Step 6: Phosphoenolpyruvate <=> Oxaloacetate. Reaction R00345 (VCD_001717), as in step 3 of reaction sequence 67.
Step 7: Oxaloacetate <=> (S)-Malate. Reaction R00342 (VCD_001175), as in step 10 of reaction sequence 4.
Step 8: (S)-Malate <=> L-Malyl-CoA. Reaction R01256. No gene is listed for this step.
Step 9: L-Malyl-CoA <=> Glyoxylate. Reaction R00473. No gene is listed for this step.
Step 10: Glyoxylate <=> Glycine. Reaction R00588 (VCD_001231), as in step 2 of reaction sequence 72.

[Reaction sequence 73 (genes listed for only part of it)]
Step 1: D-Ribulose 1,5-bisphosphate <=> 2-Phosphoglycolate + 3-Phospho-D-glycerate. Reaction R03140. No gene is listed for this step.
Step 2: 2-Phosphoglycolate <=> Glycolate. 2-Phosphoglycolate + H2O <=> Glycolate + Orthophosphate (R01334, EC 3.1.3.18). Catalysed by phosphoglycolate phosphatase: VCD_001739.
Step 3: Glycolate + Oxygen <=> Glyoxylate + Hydrogen peroxide. Reaction R00475. No gene is listed for this step.
Step 4: Hydrogen peroxide => Oxygen. 2 Hydrogen peroxide <=> Oxygen + 2 H2O (R00009, EC 1.11.1.6). Catalysed by catalase: VCD_002792.
Step 5: From the product of step 3: Glyoxylate + L-Glutamate <=> 2-Oxoglutarate + Glycine. Glycine + 2-Oxoglutarate <=> Glyoxylate + L-Glutamate (R00372, EC 2.6.1.44). Catalysed by alanine-glyoxylate transaminase / serine-glyoxylate transaminase / serine-pyruvate transaminase: VCD_001231.
Alternative to step 5: Glyoxylate <=> Glycine. L-Alanine + Glyoxylate <=> Pyruvate + Glycine (R00369, EC 2.6.1.44). Catalysed by alanine-glyoxylate transaminase / serine-glyoxylate transaminase / serine-pyruvate transaminase: VCD_001231.
Step 6: Glycine <=> L-Serine. Reaction R00945 (VCD_000996, VCD_003394), as in step 1 of reaction sequence 42.
Step 7: L-Serine + Glyoxylate <=> Hydroxypyruvate + Glycine. Reaction R00588 (VCD_001231), as in step 2 of reaction sequence 72.
Step 8: Hydroxypyruvate <=> D-Glycerate. Reaction R01388 (VCD_001853), as in step 3 of reaction sequence 72.
Step 9: D-Glycerate <=> 3-Phospho-D-glycerate. Reaction R01514. No gene is listed for this step.
Step 10: From the product of step 7: Glycine <=> Ammonia. Reaction R01221 (VCD_000998, VCD_001725, VCD_001943, VCD_000994, VCD_000997), as in step 4 of reaction sequence 47.

[Reaction sequence 74 (genes listed for only part of it)]
Step 1: L-Glutamyl-tRNA(Glu) <=> (S)-4-Amino-5-oxopentanoate. Reaction R04109 (VCD_002198), as in step 2 of reaction sequence 6.
Step 2: (S)-4-Amino-5-oxopentanoate <=> 5-Aminolevulinate. Reaction R02272 (VCD_003785), as in step 3 of reaction sequence 6.
Step 3: 5-Aminolevulinate <=> Porphobilinogen. Reaction R00036 (VCD_001568), as in step 4 of reaction sequence 6.
Step 4: Porphobilinogen <=> Hydroxymethylbilane. Reaction R00084 (VCD_001580), as in step 5 of reaction sequence 6.
Step 5: Hydroxymethylbilane <=> Uroporphyrinogen III. Reaction R03165 (VCD_001579), as in step 6 of reaction sequence 6.
Step 6: Uroporphyrinogen III <=> Precorrin 2. 2 S-Adenosyl-L-methionine + Uroporphyrinogen III <=> 2 S-Adenosyl-L-homocysteine + Precorrin 2 (R03194, EC 2.1.1.107). Catalysed by uroporphyrin-III C-methyltransferase: VCD_001802; uroporphyrin-III C-methyltransferase: VCD_001578.
Step 7: Precorrin 2 <=> Sirohydrochlorin. Precorrin 2 + NAD+ <=> Sirohydrochlorin + NADH + H+ (R03947, EC 1.3.1.76). Catalysed by precorrin-2 dehydrogenase: VCD_002978.
Step 8: Sirohydrochlorin <=> Siroheme. Reaction R02864. No gene is listed for this step.

[Reaction sequence 75]
Step 1: L-Valine <=> 3-Methyl-2-oxobutanoic acid. Reaction R01214 (VCD_001497), as in step 5 of reaction sequence 5.
Step 2: 3-Methyl-2-oxobutanoic acid <=> 2-Dehydropantoate. 5,10-Methylenetetrahydrofolate + 3-Methyl-2-oxobutanoic acid + H2O <=> Tetrahydrofolate + 2-Dehydropantoate (R01226, EC 2.1.2.11). Catalysed by 3-methyl-2-oxobutanoate hydroxymethyltransferase: VCD_001018.
Step 3: 2-Dehydropantoate <=> (R)-Pantoate. (R)-Pantoate + NADP+ <=> 2-Dehydropantoate + NADPH + H+ (R02472, EC 1.1.1.169). Catalysed by 2-dehydropantoate 2-reductase: VCD_002036.
Step 4: New starting compound: L-Aspartate <=> beta-Alanine. L-Aspartate <=> beta-Alanine + CO2 (R00489, EC 4.1.1.11). Catalysed by aspartate 1-decarboxylase: VCD_003193.
Step 5: (R)-Pantoate + beta-Alanine <=> Pantothenate. ATP + (R)-Pantoate + beta-Alanine <=> AMP + Diphosphate + Pantothenate (R02473, EC 6.3.2.1). Catalysed by pantoate--beta-alanine ligase: VCD_001019.

[Reaction sequence 76 (genes listed for only part of it)]
Step 1: UDP <=> dUDP. Reaction R02018 (VCD_003095, VCD_003096), as in step 7 of reaction sequence 15.
Step 2: dUDP <=> dUTP. Reaction R02331 (VCD_003570), as in step 8 of reaction sequence 15.
Step 3: dUTP <=> dUMP. Reaction R02100. No gene is listed for this step.
Step 4: dUMP <=> dTMP. dUMP + 5,10-Methylenetetrahydrofolate <=> Dihydrofolate + dTMP (R02101, EC 2.1.1.45). Catalysed by thymidylate synthase: VCD_003646.
Step 5: dTMP <=> dTDP. ATP + dTMP <=> ADP + dTDP (R02094, EC 2.7.4.9). Catalysed by dTMP kinase: VCD_002351.
Step 6: dTDP <=> dTTP. ATP + dTDP <=> ADP + dTTP (R02093, EC 2.7.4.6). Catalysed by nucleoside-diphosphate kinase: VCD_003570.

[Reaction sequence 77 (genes listed for only part of it)]
Step 1: Acetyl-CoA <=> Malonyl-CoA. ATP + Acetyl-CoA + HCO3- <=> ADP + Orthophosphate + Malonyl-CoA (R00742, EC 6.4.1.2). Catalysed by acetyl-CoA carboxylase, biotin carboxylase subunit: VCD_001325; acetyl-CoA carboxylase biotin carboxyl carrier protein: VCD_001324.
Step 2: Malonyl-CoA <=> Malonyl-[acyl-carrier protein]. Malonyl-CoA + Acyl-carrier protein <=> CoA + Malonyl-[acyl-carrier protein] (R01626, EC 2.3.1.39). Catalysed by [acyl-carrier-protein] S-malonyltransferase: VCD_002345.
Step 3: From the substrate of step 1: Acetyl-CoA <=> Acetyl-[acyl-carrier protein]. Reaction R01624. No gene is listed for this step.
Step 4: Acetyl-[acyl-carrier protein] + Malonyl-[acyl-carrier protein] <=> Acetoacetyl-[acp]. Reaction R04355 (VCD_002260, VCD_002348), as in step 1 of reaction sequence 1.
Alternative to steps 3-4: Acetyl-CoA + Malonyl-[acyl-carrier protein] <=> Acetoacetyl-[acp]. Acetyl-CoA + Malonyl-[acyl-carrier protein] <=> Acetoacetyl-[acp] + CoA + CO2 (R10707, EC 2.3.1.180). Catalysed by 3-oxoacyl-[acyl-carrier-protein] synthase III: VCD_000569, VCD_002344.

[Reaction sequence 78 (genes listed for only part of it)]
Step 1: AMP <=> IMP. Reaction R00181. No gene is listed for this step.
Step 2: IMP <=> Inosine. IMP + H2O <=> Inosine + Orthophosphate (R01126, EC 3.1.3.5). Catalysed by 5'-nucleotidase: VCD_000782; 5'/3'-nucleotidase: VCD_001074; 5'-nucleotidase / UDP-sugar diphosphatase: VCD_002204.
Step 3: From the substrate of step 1: AMP <=> Adenosine. AMP + H2O <=> Adenosine + Orthophosphate (R00183, EC 3.1.3.5). Catalysed by 5'-nucleotidase: VCD_000782; 5'/3'-nucleotidase: VCD_001074; 5'-nucleotidase / UDP-sugar diphosphatase: VCD_002204.
Step 4: Adenosine <=> Inosine. Adenosine + H2O <=> Inosine + Ammonia (R01560, EC 3.5.4.4). Catalysed by adenosine deaminase: VCD_001617; purine-nucleoside/S-methyl-5'-thioadenosine phosphorylase / adenosine deaminase: VCD_003612.
Step 5: Inosine <=> Hypoxanthine. Inosine + Orthophosphate <=> Hypoxanthine + alpha-D-Ribose 1-phosphate (R01863, EC 2.4.2.1). Catalysed by purine-nucleoside phosphorylase: VCD_000184, VCD_002001; purine-nucleoside/S-methyl-5'-thioadenosine phosphorylase / adenosine deaminase: VCD_003612; purine/pyrimidine-nucleoside phosphorylase: VCD_000367.
Step 6: Hypoxanthine <=> Xanthine. Reaction R01768 or R01769. No gene is listed for this step.
Step 7: Xanthine <=> Urate. Reaction R02103 or R02107. No gene is listed for this step.

[Reaction sequence 79 (genes listed for only part of it)]
Step 1: Pyruvate <=> (R)-2-Methylmalate. Reaction R07399. No gene is listed for this step.
Step 2: (R)-2-Methylmalate <=> 2-Methylmaleate. (R)-2-Methylmalate <=> 2-Methylmaleate + H2O (R03896, EC 4.2.1.35). Catalysed by 3-isopropylmalate/(R)-2-methylmalate dehydratase large subunit: VCD_001864; 3-isopropylmalate/(R)-2-methylmalate dehydratase small subunit: VCD_001863.
Step 3: 2-Methylmaleate <=> D-erythro-3-Methylmalate. 2-Methylmaleate + H2O <=> D-erythro-3-Methylmalate (R03898, EC 4.2.1.35). Catalysed by 3-isopropylmalate/(R)-2-methylmalate dehydratase large subunit: VCD_001864; 3-isopropylmalate/(R)-2-methylmalate dehydratase small subunit: VCD_001863.
Step 4: D-erythro-3-Methylmalate <=> 2-Oxobutanoate. 2-Oxobutanoate + CO2 + NADH + H+ <=> D-erythro-3-Methylmalate + NAD+ (R00994, EC 1.1.1.85). Catalysed by 3-isopropylmalate dehydrogenase: VCD_001865.

[Reaction sequence 80 (genes listed for only part of it)]
Step 1: L-Methionine <=> S-Adenosyl-L-methionine. Orthophosphate + Diphosphate + S-Adenosyl-L-methionine <=> ATP + L-Methionine + H2O (R00177, EC 2.5.1.6). Catalysed by S-adenosylmethionine synthetase: VCD_001134.
Step 2: S-Adenosyl-L-methionine <=> S-Adenosyl-L-homocysteine. Reaction R10404. No gene is listed for this step.
Step 3: S-Adenosyl-L-homocysteine <=> S-Ribosyl-L-homocysteine. S-Adenosyl-L-homocysteine + H2O <=> S-Ribosyl-L-homocysteine + Adenine (R00194, EC 3.2.2.9). Catalysed by adenosylhomocysteine nucleosidase: VCD_001972.
Step 4: S-Ribosyl-L-homocysteine <=> L-Homocysteine. S-Ribosyl-L-homocysteine <=> (S)-4,5-Dihydroxypentane-2,3-dione + L-Homocysteine (R01291, EC 4.4.1.21). Catalysed by S-ribosylhomocysteine lyase: VCD_001049.
Step 5: L-Homocysteine <=> L-Cystathionine. Reaction R10305. No gene is listed for this step.
Step 6: L-Cystathionine <=> L-Cysteine. Reaction R01001. No gene is listed for this step.

[Reaction sequence 81 (genes listed for only part of it)]
Step 1: L-Arginine <=> N2-Succinyl-L-arginine. Succinyl-CoA + L-Arginine <=> CoA + N2-Succinyl-L-arginine (R00832, EC 2.3.1.109). Catalysed by arginine N-succinyltransferase: VCD_001746.
Step 2: N2-Succinyl-L-arginine <=> N2-Succinyl-L-ornithine. Reaction R04189. No gene is listed for this step.
Step 3: N2-Succinyl-L-ornithine <=> N-Succinyl-L-glutamate 5-semialdehyde. Reaction R04217. No gene is listed for this step.
Step 4: N-Succinyl-L-glutamate 5-semialdehyde <=> N-Succinyl-L-glutamate. N-Succinyl-L-glutamate 5-semialdehyde + NAD+ + H2O <=> N-Succinyl-L-glutamate + NADH + H+ (R05049, EC 1.2.1.71). Catalysed by succinylglutamic semialdehyde dehydrogenase: VCD_001747.
Step 5: N-Succinyl-L-glutamate <=> L-Glutamate. N-Succinyl-L-glutamate + H2O <=> L-Glutamate + Succinate (R00411, EC 3.5.1.96). Catalysed by succinylglutamate desuccinylase: VCD_003107.

[Reaction sequence 82 (genes listed for only part of it)]
Step 1: 5-(2-Hydroxyethyl)-4-methylthiazole <=> 4-Methyl-5-(2-phosphooxyethyl)thiazole. Reaction R04448. No gene is listed for this step.
Step 2: New starting compound: 4-Amino-5-hydroxymethyl-2-methylpyrimidine <=> 4-Amino-2-methyl-5-(phosphooxymethyl)pyrimidine. ATP + 4-Amino-5-hydroxymethyl-2-methylpyrimidine <=> ADP + 4-Amino-2-methyl-5-(phosphooxymethyl)pyrimidine (R03471, EC 2.7.1.49). Catalysed by hydroxymethylpyrimidine/phosphomethylpyrimidine kinase: VCD_003055.
Step 3: 4-Amino-2-methyl-5-(phosphooxymethyl)pyrimidine <=> 4-Amino-5-hydroxymethyl-2-methylpyrimidine diphosphate. Reaction R04509 (VCD_003055), as in step 7 of reaction sequence 14.
Step 4: 4-Amino-5-hydroxymethyl-2-methylpyrimidine diphosphate + 4-Methyl-5-(2-phosphooxyethyl)thiazole <=> Thiamin monophosphate. 4-Amino-5-hydroxymethyl-2-methylpyrimidine diphosphate + 4-Methyl-5-(2-phosphooxyethyl)thiazole <=> Diphosphate + Thiamin monophosphate (R03223, EC 2.5.1.3). Catalysed by thiamine-phosphate pyrophosphorylase: VCD_001530.

[Reaction sequence 83 (genes listed for only part of it)]
Step 1: Dimethylallyl diphosphate + Isopentenyl diphosphate <=> Geranyl diphosphate. Dimethylallyl diphosphate + Isopentenyl diphosphate <=> Diphosphate + Geranyl diphosphate (R01658, EC 2.5.1.1). Catalysed by farnesyl diphosphate synthase: VCD_003442.
Step 2: Geranyl diphosphate + Isopentenyl diphosphate <=> trans,trans-Farnesyl diphosphate. Geranyl diphosphate + Isopentenyl diphosphate <=> Diphosphate + trans,trans-Farnesyl diphosphate (R02003, EC 2.5.1.10). Catalysed by farnesyl diphosphate synthase: VCD_003442.
Step 3: trans,trans-Farnesyl diphosphate + Isopentenyl diphosphate <=> Geranylgeranyl diphosphate. Reaction R02061. No gene is listed for this step.

[Reaction sequence 84 (genes listed for only part of it)]
Step 1: L-Arginine <=> Agmatine. L-Arginine <=> Agmatine + CO2 (R00566, EC 4.1.1.19). Catalysed by arginine decarboxylase: VCD_000509.
Step 2: Agmatine <=> Putrescine. Agmatine + H2O <=> Putrescine + Urea (R01157, EC 3.5.3.11). Catalysed by agmatinase: VCD_000510.
Step 3: New starting compound: S-Adenosyl-L-methionine <=> S-Adenosylmethioninamine. Reaction R00178. No gene is listed for this step.
Step 4: S-Adenosylmethioninamine + Putrescine <=> Spermidine. Reaction R01920. No gene is listed for this step.

[Reaction sequence 85 (genes listed for only part of it)]
Step 1: Triacylglycerol <=> 1,2-Diacyl-sn-glycerol. Triacylglycerol + H2O <=> 1,2-Diacyl-sn-glycerol + Fatty acid (R02250, EC 3.1.1.3). Catalysed by triacylglycerol lipase: VCD_000032.
Step 2: 1,2-Diacyl-sn-glycerol <=> 1-Acylglycerol. 1,2-Diacyl-sn-glycerol + H2O <=> 1-Acylglycerol + Fatty acid (R02687, EC 3.1.1.3). Catalysed by triacylglycerol lipase: VCD_000032.
Step 3: 1-Acylglycerol <=> Glycerol. Reaction R01351. No gene is listed for this step.

[Reaction sequence 86 (genes listed for only part of it)]
Step 1: Nitrate <=> Nitrite. Nitrite + Acceptor + H2O <=> Nitrate + Reduced acceptor (R00798, EC 1.7.99.-). Catalysed by nitrate reductase (cytochrome): VCD_000648; nitrate reductase (cytochrome), electron transfer subunit: VCD_000647. Alternatively: 2 Ferrocytochrome + Nitrate <=> 2 Ferricytochrome + Nitrite + H2O (R03071, EC 1.9.6.1). Catalysed by nitrate reductase (cytochrome): VCD_000648.
Step 2: Nitrite <=> Ammonia. Reaction R00787 or R05712. No gene is listed for this step.

[Reaction sequence 87 (genes listed for only part of it)]
Step 1: GMP <=> Guanosine. GMP + H2O <=> Guanosine + Orthophosphate (R01227, EC 3.1.3.5). Catalysed by 5'-nucleotidase: VCD_000782; 5'/3'-nucleotidase: VCD_001074; 5'-nucleotidase / UDP-sugar diphosphatase: VCD_002204.
Step 2: Guanosine <=> Guanine. Guanosine + Orthophosphate <=> Guanine + alpha-D-Ribose 1-phosphate (R02147, EC 2.4.2.1). Catalysed by purine-nucleoside phosphorylase: VCD_000184, VCD_002001; purine-nucleoside/S-methyl-5'-thioadenosine phosphorylase / adenosine deaminase: VCD_003612; purine/pyrimidine-nucleoside phosphorylase: VCD_000367.
Step 3: Guanine <=> Xanthine. Reaction R01676. No gene is listed for this step.
Step 4: Xanthine <=> Urate. Reaction R02103 or R02107. No gene is listed for this step.

[Reaction sequence 88 (genes listed for only part of it)]
Step 1: Sedoheptulose 7-phosphate <=> D-glycero-alpha-D-manno-Heptose 7-phosphate (R09769, EC 5.3.1.28). Catalysed by D-sedoheptulose 7-phosphate isomerase: VCD_002110.
Step 2: D-glycero-alpha-D-manno-Heptose 7-phosphate <=> D-glycero-alpha-D-manno-Heptose 1,7-bisphosphate. Reaction R09770. No gene is listed for this step.
Step 3: D-glycero-alpha-D-manno-Heptose 1,7-bisphosphate <=> D-glycero-alpha-D-manno-Heptose 1-phosphate. D-glycero-alpha-D-manno-Heptose 1,7-bisphosphate + H2O <=> D-glycero-alpha-D-manno-Heptose 1-phosphate + Orthophosphate (R09771, EC 3.1.3.83). Catalysed by D-glycero-D-manno-heptose 1,7-bisphosphate phosphatase: VCD_003424.
Step 4: D-glycero-alpha-D-manno-Heptose 1-phosphate <=> GDP-D-glycero-alpha-D-manno-heptose. Reaction R09772. No gene is listed for this step.

[Further reactions]
3-Hydroxypropionyl-CoA <=> Propenoyl-CoA. 3-Hydroxypropionyl-CoA <=> Propenoyl-CoA + H2O (R03045, EC 4.2.1.17). Catalysed by 3-hydroxyacyl-CoA dehydrogenase / enoyl-CoA hydratase / 3-hydroxybutyryl-CoA epimerase: VCD_003295; 3-hydroxyacyl-CoA dehydrogenase / enoyl-CoA hydratase / 3-hydroxybutyryl-CoA epimerase / enoyl-CoA isomerase: VCD_001454.
Propenoyl-CoA <=> Propanoyl-CoA. Propanoyl-CoA + NADP+ <=> Propenoyl-CoA + NADPH + H+ (R00919, EC 1.3.1.-). Catalysed by acrylyl-CoA reductase (NADPH): VCD_001494.
Acetaldehyde <=> Acetyl-CoA. Acetaldehyde + CoA + NAD+ <=> Acetyl-CoA + NADH + H+ (R00228, EC 1.2.1.10). Catalysed by acetaldehyde dehydrogenase / alcohol dehydrogenase: VCD_002334.
3-Oxo-OPC8-CoA <=> OPC6-CoA. OPC6-CoA + Acetyl-CoA <=> CoA + 3-Oxo-OPC8-CoA (R07891, EC 2.3.1.16). Catalysed by acetyl-CoA acyltransferase: VCD_001455, VCD_003296.
3-Oxo-OPC6-CoA <=> OPC4-CoA. OPC4-CoA + Acetyl-CoA <=> CoA + 3-Oxo-OPC6-CoA (R07895, EC 2.3.1.16). Catalysed by acetyl-CoA acyltransferase: VCD_001455, VCD_003296.
3-Oxo-OPC4-CoA <=> (+)-7-Isojasmonic acid CoA. (+)-7-Isojasmonic acid CoA + Acetyl-CoA <=> CoA + 3-Oxo-OPC4-CoA (R07899, EC 2.3.1.16). Catalysed by acetyl-CoA acyltransferase: VCD_001455, VCD_003296.
Acetoacetyl-CoA <=> (R)-3-Hydroxybutanoyl-CoA. (R)-3-Hydroxybutanoyl-CoA + NADP+ <=> Acetoacetyl-CoA + NADPH + H+ (R01977, EC 1.1.1.36). Catalysed by acetoacetyl-CoA reductase: VCD_000634.
2-Oxoglutarate <=> L-Glutamate. L-Glutamate + NADP+ + H2O <=> 2-Oxoglutarate + Ammonia + NADPH + H+ (R00248, EC 1.4.1.13). Catalysed by glutamate synthase (NADPH) large chain: VCD_001975, VCD_001977; glutamate synthase (NADPH) small chain: VCD_001974, VCD_001976.
5'-Methylthioadenosine <=> 5-Methylthio-D-ribose. 5'-Methylthioadenosine + H2O <=> Adenine + 5-Methylthio-D-ribose (R01401, EC 3.2.2.9). Catalysed by adenosylhomocysteine nucleosidase: VCD_001972.
5'-Methylthioadenosine <=> S-Methyl-5-thio-D-ribose 1-phosphate. 5'-Methylthioadenosine + Orthophosphate <=> Adenine + S-Methyl-5-thio-D-ribose 1-phosphate (R01402, EC 2.4.2.28). Catalysed by purine-nucleoside/S-methyl-5'-thioadenosine phosphorylase / adenosine deaminase: VCD_003612.
4-Methylthio-2-oxobutanoic acid <=> L-Methionine. 4-Methylthio-2-oxobutanoic acid + L-Glutamate <=> L-Methionine + 2-Oxoglutarate (R07396, EC 2.6.1.57). Catalysed by aromatic-amino-acid transaminase: VCD_003058.
(S)-3-Hydroxy-3-methylglutaryl-CoA <=> (R)-Mevalonate. (R)-Mevalonate + CoA + 2 NADP+ <=> (S)-3-Hydroxy-3-methylglutaryl-CoA + 2 NADPH + 2 H+ (R02082, EC 1.1.1.34). Catalysed by hydroxymethylglutaryl-CoA reductase (NADPH): VCD_000596.
trans-Anhydromevalonate 5-phosphate <=> Isopentenyl phosphate. trans-Anhydromevalonate 5-phosphate <=> Isopentenyl phosphate + CO2 (R12895, EC 4.1.1.126). Catalysed by flavin prenyltransferase: VCD_001820.
5-Oxopentanoate <=> Glutarate. 5-Oxopentanoate + NAD+ + H2O <=> Glutarate + NADH + H+ (R02401, EC 1.2.1.20). Catalysed by succinate-semialdehyde dehydrogenase / glutarate-semialdehyde dehydrogenase: VCD_002637.
(S)-2-Hydroxyglutarate <=> 2-Oxoglutarate. (S)-2-Hydroxyglutarate + Quinone <=> 2-Oxoglutarate + Hydroquinone (R12217, EC 1.1.5.13). Catalysed by (S)-2-hydroxyglutarate dehydrogenase: VCD_000100.
L-Lysine <=> D-Lysine (R00460, EC 5.1.1.10). Catalysed by amino-acid racemase: VCD_003024.
(R)-2-Hydroxyglutarate <=> 2-Oxoglutarate (R13036, EC 1.1.-.-). Catalysed by (R)-2-hydroxyglutarate dehydrogenase: VCD_003146.
Hydrogenobyrinate a,c diamide <=> Cob(II)yrinate a,c diamide. Hydrogenobyrinate a,c diamide + Cobalt ion + ATP + H2O <=> Cob(II)yrinate a,c diamide + Orthophosphate + ADP + H+ (R05227, EC 6.6.1.2). Catalysed by cobaltochelatase CobS: VCD_003682.
Uridine <=> alpha-D-Ribose 1-phosphate. Uridine + Orthophosphate <=> Uracil + alpha-D-Ribose 1-phosphate (R01876, EC 2.4.2.2, 2.4.2.3). Catalysed by uridine phosphorylase: VCD_000111, VCD_003308; purine/pyrimidine-nucleoside phosphorylase: VCD_000367.
UDP-glucose <=> UDP-glucuronate. UDP-glucose + H2O + 2 NAD+ <=> UDP-glucuronate + 2 NADH + 2 H+ (R00286, EC 1.1.1.22). Catalysed by UDPglucose 6-dehydrogenase: VCD_000542.
5-Carboxy-2-pentenoyl-CoA <=> (3S)-3-Hydroxyadipyl-CoA. 5-Carboxy-2-pentenoyl-CoA + H2O <=> (3S)-3-Hydroxyadipyl-CoA (R06942, EC 4.2.1.17). Catalysed by 3-hydroxyacyl-CoA dehydrogenase / enoyl-CoA hydratase / 3-hydroxybutyryl-CoA epimerase: VCD_003295; 3-hydroxyacyl-CoA dehydrogenase / enoyl-CoA hydratase / 3-hydroxybutyryl-CoA epimerase / enoyl-CoA isomerase: VCD_001454.
(3S)-3-Hydroxyadipyl-CoA <=> 3-Oxoadipyl-CoA. (3S)-3-Hydroxyadipyl-CoA + NAD+ <=> 3-Oxoadipyl-CoA + NADH + H+ (R06941, EC 1.1.1.35). Catalysed by 3-hydroxyacyl-CoA dehydrogenase / enoyl-CoA hydratase / 3-hydroxybutyryl-CoA epimerase: VCD_003295; 3-hydroxyacyl-CoA dehydrogenase / enoyl-CoA hydratase / 3-hydroxybutyryl-CoA epimerase / enoyl-CoA isomerase: VCD_001454.
3-Oxoadipyl-CoA <=> Succinyl-CoA. Succinyl-CoA + Acetyl-CoA <=> CoA + 3-Oxoadipyl-CoA (R00829, EC 2.3.1.16). Catalysed by acetyl-CoA acyltransferase: VCD_001455, VCD_003296.
Coproporphyrin III <=> Fe-coproporphyrin III. Fe-coproporphyrin III + 2 H+ <=> Coproporphyrin III + Fe2+ (R11329, EC 4.99.1.9). Catalysed by protoporphyrin/coproporphyrin ferrochelatase: VCD_003351.
L-Leucine <=> 4-Methyl-2-oxopentanoate. L-Leucine + 2-Oxoglutarate <=> 4-Methyl-2-oxopentanoate + L-Glutamate (R01090, EC 2.6.1.42). Catalysed by branched-chain amino acid aminotransferase: VCD_001497.
Oxaloacetate <=> L-Aspartate. L-Aspartate + 2-Oxoglutarate <=> Oxaloacetate + L-Glutamate (R00355, EC 2.6.1.1). Catalysed by aspartate aminotransferase: VCD_000814.
Pyruvate <=> L-Alanine. L-Alanine + 2-Oxoglutarate <=> Pyruvate + L-Glutamate (R00258, EC 2.6.1.2). Catalysed by alanine-synthesizing transaminase: VCD_002390.
N-Acetyl-L-citrulline <=> L-Citrulline. N-Acetyl-L-citrulline + H2O <=> Acetate + L-Citrulline (R09107, EC 3.5.1.16). Catalysed by acetylornithine deacetylase: VCD_001718.
Anthraniloyl-CoA <=> 2-Methylquinolin-4-ol. Anthraniloyl-CoA + 2 Malonyl-CoA <=> 2-Methylquinolin-4-ol + 3 CO2 + 3 CoA (R12049, EC 2.3.1.-). Catalysed by acyl carrier protein: VCD_001369, VCD_002347.
Indoleglycerol phosphate <=> Indole. Indoleglycerol phosphate <=> Indole + D-Glyceraldehyde 3-phosphate (R02340, EC 4.2.1.20). Catalysed by tryptophan synthase alpha chain: VCD_003174; tryptophan synthase beta chain: VCD_003173.
Acetate <=> Acetyl-CoA. ATP + Acetate + CoA <=> AMP + Diphosphate + Acetyl-CoA (R00235, EC 6.2.1.1). Catalysed by acetyl-CoA synthetase: VCD_001322.
5,10-Methylenetetrahydrofolate <=> 5-Methyltetrahydrofolate. 5-Methyltetrahydrofolate + NAD+ <=> 5,10-Methylenetetrahydrofolate + NADH + H+ (R07168, EC 1.5.1.54). Catalysed by methylenetetrahydrofolate reductase (NADH): VCD_001682.
L-Lysine <=> Cadaverine. L-Lysine <=> Cadaverine + CO2 (R00462, EC 4.1.1.18). Catalysed by lysine decarboxylase: VCD_001340.
Thiamin monophosphate <=> Thiamine. Thiamin monophosphate + H2O <=> Thiamine + Orthophosphate (R02135, EC 3.1.3.100). Catalysed by ribosome biogenesis GTPase / thiamine phosphate phosphatase: VCD_001283.
2-trans,6-trans-Farnesal <=> Farnesoic acid. 2-trans,6-trans-Farnesal + NAD+ + H2O <=> Farnesoic acid + NADH + H+ (R08146, EC 1.2.1.3). Catalysed by aldehyde dehydrogenase (NAD+): VCD_003508.

Name of this pathway: Metabolic pathways - Vibrio cholerae O1 MJ-1236
KEGG pathway vcj01100
